One subsystem of AGORA2 Streptococcus agalactiae STIR CD 01, a genome-scale metabolic model of Streptococcus agalactiae STIR CD 01, version 2.01: 14 reactions and 16 genes.

1. 5aizc decarboxylase, EC 4.1.1.21
   5-amino-1-(5-phospho-D-ribosyl)imidazole-4-carboxylate + H+ -> 5-amino-1-(5-phospho-D-ribosyl)imidazole + CO2  (cytosol)
   Genes: (SAG0120_RS0104705 and SAG0120_RS0104710) or SAG0120_RS0104705 or SAG0120_RS0104710

2. 5-Hydroxyisourate amidohydrolase
   5-Hydroxyisourate + H2O <-> 5-Hydroxy-2-oxo-4-ureido-2,5-dihydro-1H-imidazole-5-carboxylate + H+  (cytosol)
   Genes: WP_000275473.1 or SAG0120_RS0108645

3. Adenosine Deaminase, EC 3.5.4.4
   Adenosine + H2O + H+ -> Inosine + Ammonium  (cytosol)
   Genes: SAG0120_RS0100370 or WP_000189641.1

4. Purine-Nucleoside Phosphorylase (Inosine), EC 2.4.2.1, 2.4.2.15
   Inosine + phosphate <-> Hypoxanthine + alpha-D-Ribose 1-phosphate  (cytosol)
   Genes: (SAG0120_RS0107745 or SAG0120_RS0107755) or (deoD [WP_000022113.1] or WP_000173383.1)

5. Purine-Nucleoside Phosphorylase (Deoxyinosine), EC 2.4.2.1, 2.4.2.4
   Deoxyinosine + phosphate <-> 2-Deoxy-D-ribose 1-phosphate + Hypoxanthine  (cytosol)
   Genes: (SAG0120_RS0107755 or SAG0120_RS0107745) or (WP_000173383.1 or deoD [WP_000022113.1])

6. Purine-Nucleoside Phosphorylase (Deoxyadenosine), EC 2.4.2.1
   2-deoxyadenosine + phosphate <-> 2-Deoxy-D-ribose 1-phosphate + Adenine  (cytosol)
   Genes: (SAG0120_RS0107755 or SAG0120_RS0107745) or (WP_000173383.1 or deoD [WP_000022113.1])

7. Purine-Nucleoside Phosphorylase (Deoxyguanosine), EC 2.4.2.1, 2.4.2.4
   Deoxyguanosine + phosphate <-> 2-Deoxy-D-ribose 1-phosphate + Guanine  (cytosol)
   Genes: (SAG0120_RS0107745 or SAG0120_RS0107755) or (deoD [WP_000022113.1] or WP_000173383.1)

8. Guanine Deaminase, EC 3.5.4.3
   Guanine + H2O + H+ -> Ammonium + Xanthine  (cytosol)
   Genes: SAG0120_RS0100370 or WP_000189641.1

9. Xanthine hydrolysis
   H2O + Xanthine <-> 5-Ureido-4-imidazole carboxylate + H+  (cytosol)
   Genes: SAG0120_RS0108095

10. xanthine phosphoribosyltransferase, EC 2.4.2.22, 2.4.2.8
   5-Phospho-alpha-D-ribose 1-diphosphate + Xanthine -> Diphosphate + Xanthosine 5-phosphate  (cytosol)
   Genes: (hpt [WP_000892188.1] or SAG0120_RS0107215) or (SAG0120_RS0108460 or QOR44_RS05425 [WP_000770389.1])

11. Purine-Nucleoside Phosphorylase (Guanosine), EC 2.4.2.1, 2.4.2.15
   Guanosine + phosphate <-> Guanine + alpha-D-Ribose 1-phosphate  (cytosol)
   Genes: (SAG0120_RS0107755 or SAG0120_RS0107745) or (WP_000173383.1 or deoD [WP_000022113.1])

12. Purine nucleoside:orthophosphate ribosyltransferase
   Nebularine + phosphate <-> Purine + alpha-D-Ribose 1-phosphate  (cytosol)
   Genes: deoD [WP_000022113.1] or WP_000173383.1

13. N-Formiminoglycine hydroxylase
   N-Formimidoylglycine <-> 4-Imidazolone + H2O + H+  (cytosol)
   Genes: SAG0120_RS0108095

14. 5-Nucleotidase (IMP), EC 3.1.3.5, 3.1.3.99
   H2O + IMP -> Inosine + phosphate  (cytosol)
   Genes: SAG0120_RS0109250

Genes: SAG0120_RS0104705, SAG0120_RS0104710, WP_000275473.1, SAG0120_RS0108645, SAG0120_RS0100370, WP_000189641.1, SAG0120_RS0108095, SAG0120_RS0109250, deoD, WP_000173383.1, SAG0120_RS0107755, SAG0120_RS0107745, hpt, SAG0120_RS0107215, SAG0120_RS0108460, QOR44_RS05425

Subsystem: Purine catabolism